blankName (saracardoso/Metabolic_Models): Galactose metabolism
Organism: Homo sapiens
21 reactions and 29 genes.

reaction | equation | compartment | EC | gene rule | PMID
MAR04130 | ATP + galactose => ADP + alpha-D-galactose-1-phosphate + H+ | cytosol | 2.7.1.6 | GALK1 or GALK2 | -
MAR04131 | glucose-1-phosphate + UDP-galactose <=> alpha-D-galactose-1-phosphate + UDP-glucose | cytosol | 2.7.7.12 | GALT | -
MAR08767 | alpha-D-galactose-1-phosphate + H+ + UTP => PPi + UDP-galactose | cytosol | 2.7.7.12 | GALT | -
MAR04128 | UDP-galactose <=> UDP-glucose | cytosol | 5.1.3.2 | GALE | 191453, 845161
MAR04132 | galactose-1-phosphate + UDP-glucose => glucose-1-phosphate + UDP-galactose | cytosol | 2.7.7.12 | GALT | 10993714
MAR03944 | glucose-1-phosphate + H+ + UTP => PPi + UDP-glucose | cytosol | 2.7.7.9 | UGP2 | 223665, 4433565, 4436332, 6318818, 6320876, 8612650
MAR04303 | H2O + sucrose => fructose + glucose | extracellular | 3.2.1.10, 3.2.1.20, 3.2.1.48 | SI or GAA or GANC or MGAM | 12055199
MAR04832 | 3-keto-beta-D-galactose + glucose => 3-ketolactose + H2O | extracellular | 3.2.1.23 | LCT and GLB1L and GLB1 and TMPPE | 3109378 Closed in the default model.
MAR04831 | lactose + NAD+ <=> 3-ketolactose + H+ + NADH | extracellular | 1.1.99.13 | - | -
MAR04414 | ATP + galactose => ADP + galactose-1-phosphate + H+ | cytosol | 2.7.1.6 | GALK1 or GALK2 or FAM227B | 8908517
MAR04415 | H2O + lactose => galactose + glucose | extracellular | 3.2.1.23, 3.2.1.108 | LCT and GLB1L and GLB1 and TMPPE | 6786877 Closed in the default model.
MAR04416 | galactosylglycerol + H2O => galactose + glycerol | extracellular | 3.2.1.22, 3.2.1.23 | GLA or GLB1 or RPL36A | 3569296
MAR07674 | glucose + UDP-galactose => H+ + lactose + UDP | Golgi apparatus | 2.4.1.22 | B4GALT1 or B4GALT2 or LALBA | - Closed in the default model.
MAR08761 | ATP + D-tagatose => ADP + D-tagatose-6-phosphate + H+ | cytosol | 2.7.1.3 | KHK | -
MAR04774 | CDP + H+ + tagatose-1,6-bisphosphate <=> CTP + D-tagatose-6-phosphate | cytosol | 2.7.1.11 | PFKP or PFKL or PFKM | 131802, 1810251, 193556, 2987258, 6091737
MAR04775 | D-tagatose-6-phosphate + ITP <=> H+ + IDP + tagatose-1,6-bisphosphate | cytosol | 2.7.1.11 | PFKP or PFKL or PFKM | 131802, 1810251
MAR08762 | D-tagatose-6-phosphate <=> DHAP + glyceraldehyde | cytosol | 4.1.2.13 | ALDOC or ALDOB or ALDOA or LOC112694756 | -
D-Tagatose 1-Phosphate D-Glyceraldehyde-3-Phosphate-Lyase | D-Tagatose 1-Phosphate <=> DHAP + glyceraldehyde | cytosol | 4.1.2.13 | ALDOB | 2996495, 6284103, 6298387
MAR08764 | H2O + lactose => galactose + glucose | lysosome | 3.2.1.108 | LCT | - Closed in the default model.
MAR08766 | galactose + H+ + NADPH <=> galactitol + NADP+ | cytosol | 1.1.1.21 | AKR1B1 or AKR1B10 | -
Ketohexokinase (D-Tagatose) | ATP + D-tagatose => ADP + H+ + D-Tagatose 1-Phosphate | cytosol | 2.7.1.3 | KHK | 2996495, 6284103, 6298387

Genes: UGP2, GALE, GALK1, GALK2, GALT, SI, GAA, GANC, MGAM, FAM227B, LCT, GLB1L, GLB1, TMPPE, GLA, RPL36A, PFKP, PFKL, PFKM, B4GALT1, B4GALT2, LALBA, KHK, ALDOC, ALDOB, ALDOA, LOC112694756, AKR1B1, AKR1B10